One subsystem of AGORA2 Streptococcus pneumoniae GA13455, a genome-scale metabolic model of Streptococcus pneumoniae GA13455, version 2.01: 4 reactions and 2 genes.

1. L-Glutamate 5-Semialdehyde Dehydratase (Spontaneous)
   L-Glutamate 5-semialdehyde => 1-Pyrroline-5-carboxylate + H2O + H+  (cytosol)
   Rhea 28237; KEGG R03314; MetaNetX MNXR99897

2. ornithine carbamoyltransferase, EC 2.1.3.3
   Carbamoyl phosphate + Ornithine <=> L-citrulline + H+ + phosphate  (cytosol)
   Genes: 760771.3.2072_21.peg
   MetaNetX MNXR51003

3. Ornithine Decarboxylase, EC 4.1.1.17
   H+ + Ornithine => CO2 + Putrescine  (cytosol)
   Rhea 22967; KEGG R00670; MetaNetX MNXR102209

4. Spermidine Synthase, EC 2.5.1.16
   S-Adenosylmethioninamine + Putrescine => 5-Methylthioadenosine + H+ + Spermidine  (cytosol)
   Genes: SPAR30_RS07440
   KEGG R01920; MetaNetX MNXR95860

Genes: 760771.3.2072_21.peg, SPAR30_RS07440

Subsystem: Urea cycle